Lactobacillus salivarius strain KLW004 (Tjmoutinho/Lactobacillus): D-Glutamine and D-glutamate metabolism
Organism: Ligilactobacillus salivarius
3 reactions and 3 genes.
The model file names no subsystems; reactions are grouped by the subsystem or pathway that their identifiers have in BiGG, VMH, KEGG or MetaCyc, so a group may be only a fragment of its pathway.

- L-Glutamate ⇌ D-Glutamate in the cytosol. glutamate racemase (EC 5.1.1.3), encoded by 1624__SBML_DOT]SBML_DOT__peg_._2014 or 1624__SBML_DOT]SBML_DOT__peg_._2036.
- ATP + D-Glutamate + UDP-N-acetylmuramoyl-L-alanine → ADP + Phosphate + H+ + UDP-N-acetylmuramoyl-L-alanyl-D-glutamate in the cytosol. UDP-N-acetylmuramoyl-L-alanine:D-glutamate ligase(ADP-forming) (EC 6.3.2.9), encoded by 1624__SBML_DOT]SBML_DOT__peg_._864.
- ATP + L-Alanine + UDP-MurNAc → ADP + Phosphate + H+ + UDP-N-acetylmuramoyl-L-alanine in the cytosol. UDP-N-acetylmuramate:L-alanine ligase (ADP-forming) (EC 6.3.2.8), no gene assigned.

Genes: 1624__SBML_DOT]SBML_DOT__peg_._864, 1624__SBML_DOT]SBML_DOT__peg_._2014, 1624__SBML_DOT]SBML_DOT__peg_._2036